One subsystem of blankName (bsc-life/mteapy), a genome-scale metabolic model of Homo sapiens: 4179 reactions and 583 genes (part 13 of 19).

reaction | equation | compartment | EC | gene rule | PMID
Beta-Tocopherol (Vit. E) Transport | Beta-Tocopherol [extracellular] → Beta-Tocopherol [cytosol] | several | - | - | -
Benzoate Transport (Diffusion) | benzoate [extracellular] ⇌ benzoate [cytosol] | several | 3.5.1.6 | - | -
Benzene Transporter, Endoplasmic Reticulum | benzoate [cytosol] ⇌ benzoate [endoplasmic reticulum] | several | - | - | -
Intracellular Transport of Benzoate | benzoate [cytosol] ⇌ benzoate [mitochondria] | several | - | - | -
Intracellular Transport | CDP-diacylglycerol-LD-PI pool [cytosol] ⇌ CDP-diacylglycerol-LD-PI pool [mitochondria] | several | 1.1.1.197 | - | -
Fatty Acid Intracellular Transport | (7Z,10Z,13Z,16Z,19Z)-docosapentaenoyl-CoA [cytosol] ⇌ (7Z,10Z,13Z,16Z,19Z)-docosapentaenoyl-CoA [peroxisome] | several | - | - | -
CO2 Nuclear Transport via Diffusion | CO2 [nucleus] ⇌ CO2 [cytosol] | several | - | - | -
Crmp Hs Transport | ceramide-1P pool [cytosol] ⇌ ceramide-1P pool [extracellular] | several | 2.7.7.15 | - | 15585321
Carnitine Transport Peroxisome to Mitochondria | 4,8-dimethylnonanoylcarnitine [peroxisome] ⇌ 4,8-dimethylnonanoylcarnitine [mitochondria] | several | - | - | 12814641, 15464416
Transport of Diacylglycerol, Endoplasmatic Reticulum | 1,2-diacylglycerol-LD-TAG pool [endoplasmic reticulum] → 1,2-diacylglycerol-LD-TAG pool [cytosol] | several | 3.5.4.4 | - | -
Dihydrofolate Reversible Mitochondrial Transport | dihydrofolate [cytosol] ⇌ dihydrofolate [mitochondria] | several | 2.8.2.2 | - | 11375437
Lipid, Flip-Flop Intracellular Transport | farnesyl-PP [peroxisome] ⇌ farnesyl-PP [cytosol] | several | 6.3.2.17 | - | 12840657
Transport of Farnesyl Diphosphate into the Endoplasmic Reticulum | farnesyl-PP [cytosol] ⇌ farnesyl-PP [endoplasmic reticulum] | several | - | - | -
Lipid, Flip-Flop Intracellular Transport | farnesyl-PP [peroxisome] ⇌ farnesyl-PP [endoplasmic reticulum] | several | 6.3.2.17 | - | 12121718, 12840657, 14713247
Blood Group Intracellular Transport | Ley Glycolipid [extracellular] ⇌ Ley Glycolipid [cytosol] | several | - | - | -
Blood Group Intracellular Transport | Ley Glycolipid [Golgi apparatus] ⇌ Ley Glycolipid [cytosol] | several | - | - | -
Blood Group Intracellular Transport | Leb Glycolipid [extracellular] ⇌ Leb Glycolipid [cytosol] | several | - | - | -
Blood Group Intracellular Transport | Leb Glycolipid [Golgi apparatus] ⇌ Leb Glycolipid [cytosol] | several | 3.2.1.51 | - | -
Transport of Galactosyl Glucosyl Ceramide | Galactosyl Glucosyl Ceramide [cytosol] ⇌ Galactosyl Glucosyl Ceramide [Golgi apparatus] | several | 3.2.1.23 | - | -
Transport of Galactosyl Glucosyl Ceramide | Galactosyl Glucosyl Ceramide [cytosol] ⇌ Galactosyl Glucosyl Ceramide [lysosome] | several | 3.2.1.23 | - | -
Transport of Guanosine-5'-Diphosphate | GDP [cytosol] ⇌ GDP [Golgi apparatus] | several | 2.1.2.10 | - | -
Secretion of L-Glycerate | (S)-Glycerate [cytosol] → (S)-Glycerate [extracellular] | several | 1.2.3.5 | - | 9604805
Transport of Trans-Hexadec-2-Enoyl Coenzyme A | (2E)-hexadecenoyl-CoA [cytosol] ⇌ (2E)-hexadecenoyl-CoA [peroxisome] | several | - | - | -
H+/K+ Gastric/Non-Gastric P-ATPase And ABC ATPase | ATP [cytosol] + H+ [extracellular] + H2O [cytosol] + K+ [extracellular] + 2 Na+ [cytosol] → ADP [cytosol] + H+ [cytosol] + K+ [cytosol] + 2 Na+ [extracellular] + Pi [cytosol] | several | 3.6.3.10 | ATP12A and ATP4B | 2160952, 7900835
Hydroxymethylglutaryl Coenzyme A Reversible Peroxisomal Transport | HMG-CoA [cytosol] ⇌ HMG-CoA [peroxisome] | several | - | - | 14713247
4-Hydroxyretinoic Acid Transport, Nuclear | 4-hydroxyretinoic acid [cytosol] ⇌ 4-hydroxyretinoic acid [nucleus] | several | - | - | 1503811
H Transporter, Endoplasmic Reticulum | H+ [cytosol] ⇌ H+ [endoplasmic reticulum] | several | - | - | -
H Transporter, Peroxisome | H+ [cytosol] ⇌ H+ [peroxisome] | several | - | - | -
Hypoxanthine Faciliated Transport from Lysosome | hypoxanthine [lysosome] ⇌ hypoxanthine [cytosol] | several | - | SLC29A3 | 12838422, 15701636, 2925670
MAR04848 | hypoxanthine [cytosol] ⇌ hypoxanthine [extracellular] | several | - | SLC29A2 | 12838422, 168203, 3728675, 8438778, 12006583, 14747464, 16595656, 17187757, 17279066, 6778226, 7479738, 7419607, 1260500
MAR08754 | hypoxanthine [cytosol] → hypoxanthine [peroxisome] | several | - | - | -
Transport of Inosine, Faciliated, Lysosomal | inosine [lysosome] ⇌ inosine [cytosol] | several | - | SLC29A3 | 12838422, 15701636, 2925670
MAR04844 | adenosine [cytosol] + inosine [extracellular] ⇌ adenosine [extracellular] + inosine [cytosol] | several | 2.3.1.85 | FASN | 1550832, 8438778
MAR04845 | adenosine [extracellular] + Na+ [extracellular] → adenosine [cytosol] + Na+ [cytosol] | several | - | SLC28A2 or SLC28A1 or SLC28A3 | 12856181, 10772724
MAR05032 | adenosine [cytosol] ⇌ adenosine [extracellular] | several | - | SLC29A1 or SLC29A4 or SLC29A2 | 12838422, 12006583, 14747464, 16595656, 17187757, 17279066, 7479738
MAR06355 | adenosine [extracellular] + 2 Na+ [extracellular] → adenosine [cytosol] + 2 Na+ [cytosol] | several | - | SLC28A3 | 12856181
MAR05031 | adenosine [cytosol] ⇌ adenosine [mitochondria] | several | - | SLC29A1 | 12838422, 12006583, 14747464, 16595656, 17187757, 17279066, 7479738
MAR07714 | adenosine [cytosol] ⇌ adenosine [lysosome] | several | - | SLC29A3 | -
Adenosine Transport Cnt3 | adenosine [extracellular] + H+ [extracellular] ⇌ adenosine [cytosol] + H+ [cytosol] | several | - | SLC29A4 or SLC28A3 | -
MAR05042 | inosine [cytosol] ⇌ inosine [extracellular] | several | - | SLC29A1 or SLC29A2 | 12838422, 12006583, 14747464, 16595656, 17187757, 17279066, 7479738
MAR06353 | inosine [extracellular] + Na+ [extracellular] → inosine [cytosol] + Na+ [cytosol] | several | - | SLC28A2 or SLC28A3 | 12856181, 10772724
MAR08910 | inosine [cytosol] ⇌ inosine [mitochondria] | several | - | SLC29A1 | -
Inosine Transport in via Proton Symport, Reversible | H+ [extracellular] + inosine [extracellular] ⇌ H+ [cytosol] + inosine [cytosol] | several | - | SLC28A3 | -
MAR06357 | inosine [extracellular] + 2 Na+ [extracellular] → inosine [cytosol] + 2 Na+ [cytosol] | several | - | SLC28A3 | 12856181
Isopentenyl Diphosphate Transport, Endoplasmatic Reticulum | isopentenyl-pPP [endoplasmic reticulum] ⇌ isopentenyl-pPP [cytosol] | several | 5.3.3.2 | - | 11111079
MAR03948 | isopentenyl-pPP [cytosol] ⇌ isopentenyl-pPP [peroxisome] | several | - | - | -
Lactose Transport from Golgi to Extracellular (Via Vesicle) | lactose [Golgi apparatus] → lactose [extracellular] | several | 1.14.13.9 | - | -
Transport of Lipoate  via Sodium Symport | ATP [cytosol] + H2O [cytosol] + lipoic acid [extracellular] + Na+ [extracellular] → ADP [cytosol] + H+ [cytosol] + lipoic acid [cytosol] + Na+ [cytosol] + Pi [cytosol] | several | - | SLC5A6 | 10329687, 10334869, 12646417, 15561972, 9516450
Lysophosphatidylcholine Transport | 2-lysolecithin pool [extracellular] ⇌ 2-lysolecithin pool [cytosol] | several | - | - | 9430701
Monoacylglycerol 2 Transport | 1-acylglycerol-3P pool [extracellular] ⇌ 1-acylglycerol-3P pool [cytosol] | several | 1.2.1.5 | - | 10344773
Sodium Transport (Uniport) | Na+ [extracellular] ⇌ Na+ [cytosol] | several | - | SLC5A1 or SLC5A5 or SLC5A3 | 10893432, 11024018, 11034615, 12679487, 12748858, 1372904, 15546855, 2490366, 7537337, 7789985, 8063771, 8559252, 8806637, 9341168
Sodium/Ammonium Proton Antiporter | Na+ [cytosol] + NH4+ [extracellular] ⇌ Na+ [extracellular] + NH4+ [cytosol] | several | - | SLC9A3 or SLC9A1 or SLC9A2 | 10444453, 12845533, 2536298, 2581505, 7631746, 8199403, 8595899
Transport of Ammonium ion via Proton Antiport | H+ [extracellular] + NH4+ [cytosol] ⇌ H+ [cytosol] + NH4+ [extracellular] | several | 2.7.4.6 | RHAG or RHBG | 10444453, 11024028, 12920597, 1417776, 14966114, 15284342, 8595899
Transport of Ammonium ion, Nuclear | NH4+ [cytosol] ⇌ NH4+ [nucleus] | several | - | - | -
Transport of Ammonium ion, Peroxisomal | NH4+ [cytosol] ⇌ NH4+ [peroxisome] | several | 2.7.4.6 | - | -
Fatty Acid Intracellular Transport | octanoyl-CoA [cytosol] ⇌ octanoyl-CoA [peroxisome] | several | - | - | -
4-Oxo-Retinoic Acid Transport, Nuclear | 4-oxo-13-cis-retinoate [cytosol] ⇌ 4-oxo-13-cis-retinoate [nucleus] | several | - | - | 1503811
13-Cis-4-Oxo-Retinoic Acid Transport, Nuclear | 13-cis-oxo-retinoate [cytosol] ⇌ 13-cis-oxo-retinoate [nucleus] | several | - | - | 1503811
Oxalate Transport Out of Peroxisome | oxalate [peroxisome] → oxalate [cytosol] | several | 4.1.1.23 | - | 15240345
Phosphatidate Scramblase | phosphatidate-LD-TAG pool [cytosol] ⇌ phosphatidate-LD-TAG pool [endoplasmic reticulum] | several | - | - | 10856717
Phosphatidate Scramblase | phosphatidate-LD-TAG pool [cytosol] ⇌ phosphatidate-LD-TAG pool [Golgi apparatus] | several | - | - | 10856717
Phosphatidate Transport, Nuclear | phosphatidate-LD-TAG pool [cytosol] ⇌ phosphatidate-LD-TAG pool [nucleus] | several | - | - | -
Phosphatidylcholine Flippase | ATP [cytosol] + H2O [cytosol] + PC-LD pool [mitochondria] → ADP [cytosol] + H+ [cytosol] + PC-LD pool [cytosol] + Pi [cytosol] | several | 3.6.3.1 | ATP10A | 10856717, 11353404
MAR00476 | ATP [cytosol] + H2O [cytosol] + PC-LD pool [cytosol] → ADP [cytosol] + H+ [cytosol] + PC-LD pool [extracellular] + Pi [cytosol] | several | - | ABCB4 or ABCA1 | 16858612
MAR00734 | PC-LD pool [cytosol] ⇌ PC-LD pool [Golgi apparatus] | several | - | - | -
Transport of Phosphatidylcholine | PC-LD pool [cytosol] → PC-LD pool [extracellular] | several | - | - | -
Phosphatidylcholine Scramblase | PC-LD pool [cytosol] ⇌ PC-LD pool [nucleus] | several | - | - | -
Fatty Acid Transport via Diffusion | Phytanate [extracellular] ⇌ Phytanate [cytosol] | several | 1.14.99.1 | - | -
Phosphate Transport, Endoplasmic Reticulum | Pi [endoplasmic reticulum] ⇌ Pi [cytosol] | several | - | SLC37A4 | 11879177
Phosphate Transporter, Peroxisome | Pi [cytosol] ⇌ Pi [peroxisome] | several | 2.4.1.198 | - | -
Transport of Pristanal, Peroxisomal | 2(S)-pristanal [peroxisome] ⇌ 2(S)-pristanal [cytosol] | several | - | - | -
Transport of Pristanic Acid, Peroxisomal | pristanic acid [peroxisome] ⇌ pristanic acid [cytosol] | several | 1.13.11.27 | - | -
Transport (ATP-Dependent) into Extracellular Space | ATP [cytosol] + H2O [cytosol] + pristanic acid [cytosol] → ADP [cytosol] + H+ [cytosol] + Pi [cytosol] + pristanic acid [extracellular] | several | - | - | 9831619, 5555776, 23104810
Pyridoxamine 5'-Phosphate Transport via Diffusion, Mitochondrial | pyridoxamine-phosphate [cytosol] ⇌ pyridoxamine-phosphate [mitochondria] | several | - | - | 6263901, 7174673
Pyridoxal 5'-Phosphate Transport via Diffusion, Mitochondrial | pyridoxal-phosphate [cytosol] ⇌ pyridoxal-phosphate [mitochondria] | several | - | - | 6263901, 7174673
13-Cis-Retinoic Acid Transport, Nuclear | 13-cis-retinoate [cytosol] ⇌ 13-cis-retinoate [nucleus] | several | 2.4.2.2 | - | 1503811
Fatty Acid Retinol Efflux | retinyl-ester [cytosol] → retinyl-ester [extracellular] | several | - | - | 1503811
Fatty Acid Retinol Efflux (9-Cis) | Fatty Acid 9-Cis-Retinol [cytosol] → Fatty Acid 9-Cis-Retinol [extracellular] | several | - | - | 1503811
Sterol Carrier Protein 2 | 4,8-Dimethylnonanoyl Coenzyme A [cytosol] ⇌ 4,8-Dimethylnonanoyl Coenzyme A [peroxisome] | several | 1.5.1.10 | SCP2 | 1703300
Ser/Thr Transport (from Golgi to Lysosome) | Protein-Linked Serine Or Threonine Residue (O-Glycosylation Site) [Golgi apparatus] ⇌ Protein-Linked Serine Or Threonine Residue (O-Glycosylation Site) [lysosome] | several | - | - | 10811962, 11161786
Thiamine Diphosphate Transport in via Anion Antiport, Mitochondria | 2 H2O [mitochondria] + thiamin-PP [cytosol] → 2 H2O [cytosol] + thiamin-PP [mitochondria] | several | - | - | 12014993
Thiamine Triphosphate Transport in via Anion Antiport | 3 H2O [extracellular] + thiamin-PPP [cytosol] → 3 H2O [cytosol] + thiamin-PPP [extracellular] | several | - | SLC19A1 | 10542220, 14770311
Fatty Acid Intracellular Transport | (5Z,8Z,11Z,14Z,17Z)-eicosapentaenoyl-CoA [cytosol] ⇌ (5Z,8Z,11Z,14Z,17Z)-eicosapentaenoyl-CoA [peroxisome] | several | - | - | -
27 Hydroxy Cholesterol Transport | 26-hydroxycholesterol [endoplasmic reticulum] ⇌ 26-hydroxycholesterol [mitochondria] | several | - | - | -
Transport of 26-Hydroxycholesterol, Intracellular | 26-hydroxycholesterol [mitochondria] ⇌ 26-hydroxycholesterol [cytosol] | several | - | - | -
Transport of 26-Hydroxycholesterol, Extracellular Space, within Lipoproteins | 26-hydroxycholesterol [cytosol] → 26-hydroxycholesterol [extracellular] | several | - | - | 10998465
Lipid, Flip-Flop Intracellular Transport | 5beta-cholestane-3alpha,7alpha-diol [cytosol] ⇌ 5beta-cholestane-3alpha,7alpha-diol [endoplasmic reticulum] | several | - | - | 12840657
Lipid, Flip-Flop Intracellular Transport | 7alpha,12alpha-dihydroxycholest-4-en-3-one [mitochondria] ⇌ 7alpha,12alpha-dihydroxycholest-4-en-3-one [endoplasmic reticulum] | several | - | - | 12840657
MAR01592 | 7alpha,12alpha-dihydroxycholest-4-en-3-one [endoplasmic reticulum] + ATP [endoplasmic reticulum] + H2O [endoplasmic reticulum] → 7alpha,12alpha-dihydroxycholest-4-en-3-one [cytosol] + ADP [endoplasmic reticulum] + H+ [endoplasmic reticulum] + Pi [endoplasmic reticulum] | several | - | - | 12543708
MAR01593 | 7alpha,12alpha-dihydroxycholest-4-en-3-one [cytosol] ⇌ 7alpha,12alpha-dihydroxycholest-4-en-3-one [endoplasmic reticulum] | several | - | - | 12543708
Transport of 7Alpha, 12Alpha-Dihydroxycholest-4-En-3-One, Active Transport | 7alpha,12alpha-dihydroxycholest-4-en-3-one [cytosol] + ATP [cytosol] + H2O [cytosol] → ADP [cytosol] + H+ [cytosol] + Pi [cytosol] + 7alpha,12alpha-dihydroxycholest-4-en-3-one [extracellular] | several | - | ABCB11 or ABCC3 or ABCC11 | 19498215
Cholesterol Ester Transporter | cholesterol-ester pool [extracellular] ⇌ cholesterol-ester pool [cytosol] | several | - | - | 12840657
Cholesterol Ester Transporter | Cholesterol Ester [extracellular] ⇌ Cholesterol Ester [cytosol] | several | - | - | 12840657
24 Trihydroxy Cholesterol Transport | cholest-5-ene-3beta,7alpha,24(S)-triol [endoplasmic reticulum] ⇌ cholest-5-ene-3beta,7alpha,24(S)-triol [cytosol] | several | 6.2.1.7 | - | -
24 Trihydroxy Cholesterol Transport | cholest-5-ene-3beta,7alpha,24(S)-triol [cytosol] ⇌ cholest-5-ene-3beta,7alpha,24(S)-triol [extracellular] | several | 6.2.1.7 | - | -
25 Trihydroxy Cholesterol Transport | cholest-5-ene-3beta,7alpha,25-triol [endoplasmic reticulum] ⇌ cholest-5-ene-3beta,7alpha,25-triol [cytosol] | several | 6.2.1.7 | - | -
25 Trihydroxy Cholesterol Transport | cholest-5-ene-3beta,7alpha,25-triol [cytosol] ⇌ cholest-5-ene-3beta,7alpha,25-triol [extracellular] | several | 6.2.1.7 | - | -
27 Trihydroxy Cholesterol Transport | cholest-5-ene-3beta,7alpha,27-triol [endoplasmic reticulum] ⇌ cholest-5-ene-3beta,7alpha,27-triol [cytosol] | several | - | - | -
27 Trihydroxy Cholesterol Transport | cholest-5-ene-3beta,7alpha,27-triol [cytosol] ⇌ cholest-5-ene-3beta,7alpha,27-triol [extracellular] | several | - | - | -
Transport Reaction | arachidonate [lysosome] → arachidonate [endoplasmic reticulum] | several | - | - | 11023036, 12739169, 12856180, 12883891, 1554704, 18021224, 4553030, 793184, 8725559, 8781017
Transport Reaction | palmitate [lysosome] → palmitate [endoplasmic reticulum] | several | - | - | 11023036, 12739169, 12856180, 12883891, 1554704, 18021224, 4553030, 793184, 8725559, 8781017
Solute Carrier Family 27 (Fatty Acid Transporter), Member 5 Tcdb:4.C.1.1.5 Tcdb:4.C.1.1.8 | stearidonic acid [lysosome] → stearidonic acid [endoplasmic reticulum] | several | - | SLC27A5 | 11023036, 12739169, 12856180, 12883891, 1554704, 18021224, 4553030, 793184, 8725559, 8781017
Vesicular Transport | linoleate [lysosome] → linoleate [endoplasmic reticulum] | several | - | - | 11023036, 12739169, 12856180, 12883891, 1554704, 18021224, 4553030, 793184, 8725559, 8781017
Postulated Transport Reaction | lanosterol [endoplasmic reticulum] → lanosterol [peroxisome] | several | - | - | 11023036, 12739169, 12856180, 12883891, 1554704, 18021224, 4553030, 793184, 8725559, 8781017
Postulated Transport Reaction | choloyl-CoA [endoplasmic reticulum] ⇌ choloyl-CoA [cytosol] | several | - | - | 10884298, 6469982
MAR01656 | choloyl-CoA [cytosol] ⇌ choloyl-CoA [peroxisome] | several | - | - | 10884298, 6469982
MAR07758 | choloyl-CoA [cytosol] + H+ [inner mitochondria] → choloyl-CoA [mitochondria] + H+ [mitochondria] | several | - | DBI | -
Postulated Transport Reaction | 25(R)DHCA-CoA [endoplasmic reticulum] + ATP [endoplasmic reticulum] + H2O [endoplasmic reticulum] → 25(R)DHCA-CoA [peroxisome] + ADP [endoplasmic reticulum] + H+ [endoplasmic reticulum] + Pi [endoplasmic reticulum] | several | - | - | 12543708, 17034878
Vesicular Transport | ATP [peroxisome] + H2O [peroxisome] + taurocholate [peroxisome] → ADP [peroxisome] + H+ [peroxisome] + Pi [peroxisome] + taurocholate [extracellular] | several | - | - | 12663868, 14716480, 15209530, 15297262, 1599411, 17416343, 9068608
Postulated Transport Reaction | 3alpha,7alpha-dihydroxy-5beta-cholest-24-enoyl-CoA [mitochondria] ⇌ 3alpha,7alpha-dihydroxy-5beta-cholest-24-enoyl-CoA [cytosol] | several | - | - | 10884298, 6469982
Vesicular Transport | ATP [peroxisome] + H2O [peroxisome] + taurochenodeoxycholate [peroxisome] → ADP [peroxisome] + H+ [peroxisome] + Pi [peroxisome] + taurochenodeoxycholate [extracellular] | several | - | - | 15297262, 17416343
Vesicular Transport | gamma-linolenate [lysosome] → gamma-linolenate [endoplasmic reticulum] | several | 3.1.1.13 | - | 11023036, 12739169, 12856180, 12883891, 1554704, 18021224, 4553030, 793184, 8725559, 8781017
Vesicular Transport | oleate [lysosome] → oleate [endoplasmic reticulum] | several | 3.1.1.13 | - | 11023036, 12739169, 12856180, 12883891, 1554704, 18021224, 4553030, 793184, 8725559, 8781017
Vesicular Transport | palmitolate [lysosome] → palmitolate [endoplasmic reticulum] | several | 3.1.1.13 | - | 11023036, 12739169, 12856180, 12883891, 1554704, 18021224, 4553030, 793184, 8725559, 8781017
Vesicular Transport | linolenate [lysosome] → linolenate [endoplasmic reticulum] | several | - | - | 11023036, 12739169, 12856180, 12883891, 1554704, 18021224, 4553030, 793184, 8725559, 8781017
Vesicular Transport | dihomo-gamma-linolenate [lysosome] → dihomo-gamma-linolenate [endoplasmic reticulum] | several | - | - | 11023036, 12739169, 12856180, 12883891, 1554704, 18021224, 4553030, 793184, 8725559, 8781017
Free Diffusion | formaldehyde [extracellular] ⇌ formaldehyde [cytosol] | several | 4.2.1.1 | - | 10938543, 11493685, 12713833, 12747791, 14640555, 17259996, 17504134, 17826101, 7011879, 7672338
MAR08532 | formaldehyde [cytosol] ⇌ formaldehyde [mitochondria] | several | - | - | -
MAR03867 | formaldehyde [cytosol] ⇌ formaldehyde [peroxisome] | several | - | - | -
MAR08531 | formaldehyde [cytosol] ⇌ formaldehyde [lysosome] | several | - | - | -
Facilitated Diffusion | Pi [cytosol] → Pi [extracellular] | several | 4.2.1.1 | XPR1 | 10938543, 11493685, 12713833, 12747791, 14640555, 17259996, 17504134, 17826101, 7011879, 7672338
Active Transport | thioredoxin [cytosol] → thioredoxin [mitochondria] | several | 3.4.19.9 | - | 12930836, 16288981, 911815
Postulated Transport Reaction | palmitoleoyl-CoA [cytosol] ⇌ palmitoleoyl-CoA [mitochondria] | several | 2.3.1.86 | - | -
ATP-Binding Cassette (ABC) Tcdb:3.A.1.211.1 | ATP [cytosol] + H2O [cytosol] + Gm4-Pool [cytosol] → ADP [cytosol] + H+ [cytosol] + Pi [cytosol] + Gm4-Pool [extracellular] | several | 1.3.1.27 | ABCA1 | 16858612
Utilized Transport | gamma-linolenoyl-CoA [cytosol] ⇌ gamma-linolenoyl-CoA [endoplasmic reticulum] | several | - | - | 10049700, 10574970, 11389679, 11557028, 11564694, 12824232, 12930836, 14574404, 16288981, 911815
Utilized Transport | dihomo-gamma-linolenoyl-CoA [cytosol] ⇌ dihomo-gamma-linolenoyl-CoA [endoplasmic reticulum] | several | - | - | 10049700, 10574970, 11389679, 11557028, 11564694, 12824232, 12930836, 14574404, 16288981, 911815
Transport of Acetylcarnitine from Peroxisomes to Cytosol | O-acetylcarnitine [peroxisome] ⇌ O-acetylcarnitine [cytosol] | several | - | SLC25A20 | 10486279, 11257506
O-Acetylcarnintine Transport into Mitochondria via Diffusion | O-acetylcarnitine [cytosol] ⇌ O-acetylcarnitine [mitochondria] | several | 3.1.3.2 | SLC25A20 | 14598172, 977593
Transport of O-Acetylcarnitine | Na+ [cytosol] + O-acetylcarnitine [cytosol] ⇌ Na+ [extracellular] + O-acetylcarnitine [extracellular] | several | - | SLC22A5 | -
Transport of Acetyl Carnitine | O-acetylcarnitine [extracellular] ⇌ O-acetylcarnitine [cytosol] | several | - | - | -
Transport of Dimethylnonanoylcarnitine from Peroxisomes to Cytosol | 4,8-dimethylnonanoylcarnitine [peroxisome] ⇌ 4,8-dimethylnonanoylcarnitine [cytosol] | several | - | SLC25A20 | 11001805, 10486279, 11257506
Transport of Docosapentenoylcoa into Peroxisomes. | (4Z,7Z,10Z,13Z,16Z)-docosapentaenoyl-CoA [cytosol] + ATP [cytosol] + H2O [cytosol] → (4Z,7Z,10Z,13Z,16Z)-docosapentaenoyl-CoA [peroxisome] + ADP [cytosol] + H+ [cytosol] + Pi [cytosol] | several | - | ABCD1 and ABCD2 | 18854420
Transport of 13-Docosenoylcoa into Peroxisomes | ATP [cytosol] + H2O [cytosol] + 13-Docosenoyl Coenzyme A [cytosol] → ADP [cytosol] + H+ [cytosol] + Pi [cytosol] + 13-Docosenoyl Coenzyme A [peroxisome] | several | - | ABCD1 and ABCD2 | 18854420
Transport of Behenoylcoa into Peroxisomes | ATP [cytosol] + docosanoyl-CoA [cytosol] + H2O [cytosol] → ADP [cytosol] + docosanoyl-CoA [peroxisome] + H+ [cytosol] + Pi [cytosol] | several | - | ABCD1 and ABCD2 | 18854420
Transport of Nervonylcoa into Peroxisomes | (15Z)-tetracosenoyl-CoA [cytosol] + ATP [cytosol] + H2O [cytosol] → (15Z)-tetracosenoyl-CoA [peroxisome] + ADP [cytosol] + H+ [cytosol] + Pi [cytosol] | several | - | ABCD1 and ABCD2 | 18854420
Transport of Phytanoylcoa from Cytosol to Peroxisomes. | ATP [cytosol] + H2O [cytosol] + phytanoyl-CoA [cytosol] → ADP [cytosol] + H+ [cytosol] + phytanoyl-CoA [peroxisome] + Pi [cytosol] | several | - | ABCD3 | 11356164
Transport of Stearidonylcoa into Peroxisomes. | (6Z,9Z,12Z,15Z)-octadecatetraenoyl-CoA [cytosol] + ATP [cytosol] + H2O [cytosol] → ADP [cytosol] + H+ [cytosol] + Pi [cytosol] + (6Z,9Z,12Z,15Z)-octadecatetraenoyl-CoA [peroxisome] | several | - | ABCD1 | 17039367
Transport of Alanylalanine by the Apical Pept1 Amino Acid Transporters | H+ [extracellular] + D-alanyl-D-alanine [extracellular] → H+ [cytosol] + D-alanyl-D-alanine [cytosol] | several | - | SLC15A1 | 7858848, 14965252, 14977407, 10330047
Transport of L-Carnosine by the Apical Pept1 Amino Acid Transporters | H+ [extracellular] + carnosine [extracellular] → carnosine [cytosol] + H+ [cytosol] | several | - | SLC15A1 | 7858848, 14965252, 14977407, 10330047
Transport of Carnosine | carnosine [extracellular] ⇌ carnosine [cytosol] | several | - | - | -
Transport of L-Carnosine by Hpt3 Or Hpt4 Peptide Transporter | carnosine [lysosome] → carnosine [cytosol] | several | - | SLC15A3 or SLC15A4 | 16289537, 12905028, 17681807
Transport of Glycyl-Glycine by the Apical Pept1 Amino Acid Transporters | Glycyl-Glycine [extracellular] → Glycyl-Glycine [cytosol] | several | - | SLC15A1 | 7858848, 14965252, 14977407, 10330047
Transport of Glycylphenylalanine by the Apical Pept1 Amino Acid Transporters | H+ [extracellular] + Glycyl-Phenylalanine [extracellular] → H+ [cytosol] + Glycyl-Phenylalanine [cytosol] | several | - | SLC15A1 | 7858848, 14965252, 14977407, 10330047
Transport of Glycylsarcosine by the Apical Pept1 Amino Acid Transporters | H+ [extracellular] + Glycylsarcosine [extracellular] → H+ [cytosol] + Glycylsarcosine [cytosol] | several | - | SLC15A1 | 7858848, 14965252, 14977407, 10330047
Transport of L-Histidine by Hpt3 Or Hpt4 Peptide Transporters | H+ [lysosome] + histidine [lysosome] → H+ [cytosol] + histidine [cytosol] | several | - | SLC15A3 or SLC15A4 | 16289537, 12905028, 17681807
Transport of 5-HPETE into the Enterocytes | 2 5(S)-HPETE [cytosol] ⇌ 2 5(S)-HPETE [endoplasmic reticulum] | several | - | FABP1 | 9555061, 18511927, 9054409, 9082452, 19019918
Transport of Leucylglycine by the Apical Pept1 Amino Acid Transporters | H+ [extracellular] + Leucyl-Glycine [extracellular] → H+ [cytosol] + Leucyl-Glycine [cytosol] | several | - | SLC15A1 | 7858848, 14965252, 14977407, 10330047
Efflux of Alpha-Tocopherol into the Lyphatics in Chylomicrons | alpha-tocopherol [cytosol] + ATP [cytosol] + H2O [cytosol] → ADP [cytosol] + alpha-tocopherol [extracellular] + H+ [cytosol] + Pi [cytosol] | several | - | ABCA1 | 15213020, 17320165
Transport of 3Aib_D into Mitochondria | D-3-amino-isobutanoate [cytosol] ⇌ D-3-amino-isobutanoate [mitochondria] | several | - | - | -
Diffusion of S-Adenosyl-L-Homocysteine | SAH [mitochondria] ⇌ SAH [cytosol] | several | - | - | 8283303
Transport of Q10 | ubiquinone [extracellular] ⇌ ubiquinone [cytosol] | several | - | - | -
Transport of dATP into Mitochondria | dATP [cytosol] → dATP [mitochondria] | several | - | - | 16816105, 17403938
Transport of dCTP into Mitochondria | dCTP [cytosol] → dCTP [mitochondria] | several | - | - | 16816105, 17403938
Transport of dGTP into Mitochondria | dGTP [cytosol] → dGTP [mitochondria] | several | - | - | 16816105, 17403938
Transport of Dihydroxyacetone Phosphate into Cytosol | DHAP [mitochondria] → DHAP [cytosol] | several | - | - | -
MAR04393 | DHAP [cytosol] ⇌ DHAP [peroxisome] | several | - | - | 17045662
Transport of Dihydroxyacetone Phosphate | DHAP [extracellular] ⇌ DHAP [cytosol] | several | - | - | -
Transport of dTTP into Mitochondria | dTTP [cytosol] → dTTP [mitochondria] | several | - | - | 16816105, 17403938
Acid Phosphatase (FMN), Extracellular | H2O + FMN → Pi + riboflavin | extracellular | - | ALPI | -
MAR06505 | riboflavin [cytosol] ⇌ riboflavin [extracellular] | several | - | - | -
MAR08730 | ATP [cytosol] + H2O [cytosol] + riboflavin [extracellular] → ADP [cytosol] + H+ [cytosol] + Pi [cytosol] + riboflavin [cytosol] | several | - | SLC52A3 | -
Secretion of Riboflavin | ATP [cytosol] + H2O [cytosol] + riboflavin [cytosol] → ADP [cytosol] + H+ [cytosol] + Pi [cytosol] + riboflavin [extracellular] | several | - | SLC52A1 or SLC52A2 | 21854757, 20463145, 8504119
K Transport | H+ [cytosol] + K+ [extracellular] ⇌ H+ [extracellular] + K+ [cytosol] | several | - | - | -
Transport of NAD into Mitochondria | NAD+ [cytosol] ⇌ NAD+ [mitochondria] | several | - | - | -
(R)-Pantetheine Amidohydrolase | H2O + pantetheine → pantothenate + cysteamine | extracellular | - | - | -
Cysteamine:Oxygen Oxidoreductase, Extracellular | O2 + cysteamine → H+ + hypotaurine | extracellular | - | - | -
MAR04721 | Na+ [extracellular] + pantothenate [extracellular] → Na+ [cytosol] + pantothenate [cytosol] | several | - | SLC5A6 | 10334869, 12603856, 17024033, 9516450
Transport of (R)-Pantothenate | pantothenate [extracellular] ⇌ pantothenate [cytosol] | several | - | - | 21749321
MAR08930 | ATP [cytosol] + H2O [cytosol] + 2 Na+ [extracellular] + pantothenate [extracellular] → ADP [cytosol] + H+ [cytosol] + 2 Na+ [cytosol] + pantothenate [cytosol] + Pi [cytosol] | several | - | SLC5A6 | -
MAR09607 | 2 Na+ [extracellular] + pantothenate [extracellular] → 2 Na+ [cytosol] + pantothenate [cytosol] | several | - | SLC5A6 | -
Pantothenate Sodium Symporter Ii | ATP [cytosol] + H2O [cytosol] + Na+ [extracellular] + pantothenate [extracellular] → ADP [cytosol] + H+ [cytosol] + Na+ [cytosol] + pantothenate [cytosol] + Pi [cytosol] | several | - | SLC5A6 | 10329687, 10334869, 12646417, 15561972, 9516450
Diphopshate Transporter, Mitochondrial | PPi [cytosol] ⇌ PPi [mitochondria] | several | - | - | -
Transport of Ubiquinol into Lymph | ubiquinol [cytosol] ⇌ ubiquinol [extracellular] | several | - | - | 17482886
Secretion of Sulfocysteine into Extracellular Space | S-Sulfo-L-Cysteine [cytosol] ⇌ S-Sulfo-L-Cysteine [extracellular] | several | - | - | 2621485
Transport of Ubiquinol into Cytosol | ubiquinol [mitochondria] ⇌ ubiquinol [cytosol] | several | - | - | -
Transport of Ubiquinone into Mitochondria | ubiquinone [cytosol] ⇌ ubiquinone [mitochondria] | several | - | - | -
Transport of 3- (4-Hydroxyphenyl)Pyruvate | 4-hydroxyphenylpyruvate [extracellular] ⇌ 4-hydroxyphenylpyruvate [cytosol] | several | - | - | -
MAR06781 | 4-hydroxyphenylpyruvate [cytosol] + H+ [cytosol] ⇌ 4-hydroxyphenylpyruvate [mitochondria] + H+ [mitochondria] | several | - | - | -
Transport of 3-Methyl-2-Oxobutanoate | 3-methyl-2-oxobutyrate [extracellular] ⇌ 3-methyl-2-oxobutyrate [cytosol] | several | - | - | -
MAR03746 | 3-methyl-2-oxobutyrate [cytosol] ⇌ 3-methyl-2-oxobutyrate [mitochondria] | several | - | - | -
3-Methyl-2-Oxobutanoate Mitochondrial Transport via Proton Symport | 3-methyl-2-oxobutyrate [cytosol] + H+ [cytosol] → 3-methyl-2-oxobutyrate [mitochondria] + H+ [mitochondria] | several | - | - | 8428987
Transport of 3-Methyl-2-Oxopentanoate | 2-oxo-3-methylvalerate [extracellular] ⇌ 2-oxo-3-methylvalerate [cytosol] | several | - | - | -
MAR08093 | 2-oxo-3-methylvalerate [cytosol] + H+ [cytosol] → 2-oxo-3-methylvalerate [mitochondria] + H+ [mitochondria] | several | - | - | -
Transport of 4-Methyl-2-Oxopentanoate | 4-methyl-2-oxopentanoate [extracellular] ⇌ 4-methyl-2-oxopentanoate [cytosol] | several | - | - | -
MAR08099 | 4-methyl-2-oxopentanoate [cytosol] + H+ [cytosol] → 4-methyl-2-oxopentanoate [mitochondria] + H+ [mitochondria] | several | - | - | -
Transport of 5-S-Methyl-5-Thioadenosine | 5-methylthioadenosine [extracellular] ⇌ 5-methylthioadenosine [cytosol] | several | - | - | -
Transport of 5-Oxoprolinate | 2 Na+ [extracellular] + 5-oxoproline [extracellular] ⇌ 5-oxoproline [cytosol] + 2 Na+ [cytosol] | several | - | - | -
Transport of S-Adenosyl-L-Homocysteine | SAH [extracellular] ⇌ SAH [cytosol] | several | - | - | -
Transport of 5-Amino-1- (5-Phospho-D-Ribosyl)Imidazole-4-Carboxamide | AICAR [extracellular] ⇌ AICAR [cytosol] | several | 1.1.1.44 | - | -
Transport of Anthranilate | anthranilate [extracellular] ⇌ anthranilate [cytosol] | several | - | - | -
Transport of N-Carbamoyl-L-Aspartate | N-carbamoyl-L-aspartate [extracellular] ⇌ N-carbamoyl-L-aspartate [cytosol] | several | - | - | -
Transport of Glyceraldehyde | Na+ [extracellular] + glyceraldehyde [extracellular] ⇌ glyceraldehyde [cytosol] + Na+ [cytosol] | several | - | - | -
Transport of 3-Hydroxyanthranilate | 3-hydroxyanthranilate [extracellular] ⇌ 3-hydroxyanthranilate [cytosol] | several | - | - | -
Transport of 2-Phospho-D-Glycerate | 2-phospho-D-glycerate [extracellular] ⇌ 2-phospho-D-glycerate [cytosol] | several | - | - | -
Transport of Choline Phosphate | phosphocholine [extracellular] ⇌ phosphocholine [cytosol] | several | - | - | -
MAR08244 | phosphocholine [cytosol] ⇌ phosphocholine [lysosome] | several | - | - | -
MAR08243 | phosphocholine [cytosol] ⇌ phosphocholine [Golgi apparatus] | several | - | - | -
Choline Phosphate Intracellular Transport | phosphocholine [cytosol] ⇌ phosphocholine [nucleus] | several | - | - | -
Transport of Cystine | L-cystathionine [extracellular] ⇌ L-cystathionine [cytosol] | several | - | - | -
MAR03921 | L-cystathionine [cytosol] ⇌ L-cystathionine [mitochondria] | several | - | - | -
Transport of dCMP | dCMP [extracellular] ⇌ dCMP [cytosol] | several | - | - | -
MAR08490 | dCMP [cytosol] ⇌ dCMP [lysosome] | several | - | - | -
DCMPtm | dCMP [mitochondria] ⇌ dCMP [cytosol] | several | - | - | -
Transport of Dimethylglycine | dimethylglycine [extracellular] ⇌ dimethylglycine [cytosol] | several | - | - | -
MAR08438 | dimethylglycine [cytosol] ⇌ dimethylglycine [mitochondria] | several | - | - | -
Transport of Fumarate | fumarate [extracellular] ⇌ fumarate [cytosol] | several | - | - | -
MAR03971 | fumarate [cytosol] + Pi [mitochondria] → fumarate [mitochondria] + Pi [cytosol] | several | - | SLC25A10 | -
Transport of Glycerophosphocholine | sn-glycerol-3-PC [extracellular] ⇌ sn-glycerol-3-PC [cytosol] | several | - | - | -
Transport of D-Glucuronate | glucuronate [extracellular] ⇌ glucuronate [cytosol] | several | - | - | -
MAR08887 | glucuronate [cytosol] + H+ [cytosol] ⇌ glucuronate [lysosome] + H+ [lysosome] | several | - | SLC17A5 | -
MAR08886 | glucuronate [cytosol] → glucuronate [endoplasmic reticulum] | several | - | - | -
Transport of Xanthine | xanthine [extracellular] ⇌ xanthine [cytosol] | several | - | - | -
MAR04647 | xanthine [cytosol] ⇌ xanthine [peroxisome] | several | - | - | -
Transport of XMP | xanthosine-5-phosphate [extracellular] ⇌ xanthosine-5-phosphate [cytosol] | several | - | - | -
Transport of Xanthosine | xanthosine [extracellular] ⇌ xanthosine [cytosol] | several | - | - | -
Transport of 3-Phospho-D-Glycerate | 3-phospho-D-glycerate [extracellular] ⇌ 3-phospho-D-glycerate [cytosol] | several | - | - | -
MAR04367 | 3-phospho-D-glycerate [cytosol] ⇌ 3-phospho-D-glycerate [mitochondria] | several | - | - | 4358819
Transport of UDP-Glucuronate | UDP-glucuronate [extracellular] ⇌ UDP-glucuronate [cytosol] | several | - | - | -
MAR07568 | UDP-glucuronate [cytosol] + UDP-N-acetylglucosamine [cytosol] → 2 H+ [cytosol] + hyaluronan biosynthesis, precursor 1 [extracellular] + 2 UDP [cytosol] | several | 2.4.1.212 | HAS3 or HAS1 or HAS2 | -
MAR07569 | hyaluronan biosynthesis, precursor 1 [extracellular] + UDP-glucuronate [cytosol] + UDP-N-acetylglucosamine [cytosol] → 2 H+ [cytosol] + hyaluronate [extracellular] + 2 UDP [cytosol] | several | 2.4.1.212 | HAS3 or HAS1 or HAS2 | -
MAR07570 | hyaluronate [extracellular] → hyaluronate [lysosome] | several | - | - | -
Transport of IMP | IMP [extracellular] ⇌ IMP [cytosol] | several | - | - | -
Transport of Glycerophosphoric Acid | sn-glycerol-3-phosphate [extracellular] ⇌ sn-glycerol-3-phosphate [cytosol] | several | - | - | -
MAR06389 | Pi [mitochondria] + sn-glycerol-3-phosphate [cytosol] → Pi [cytosol] + sn-glycerol-3-phosphate [mitochondria] | several | - | SLC37A1 | 12811562
MAR08891 | sn-glycerol-3-phosphate [cytosol] → sn-glycerol-3-phosphate [mitochondria] | several | - | - | -
MAR05414 | sn-glycerol-3-phosphate [cytosol] ⇌ sn-glycerol-3-phosphate [peroxisome] | several | - | - | 17045662
Formation of Glycerol-3-Phosphate | Glycerol 2-Phosphate ⇌ sn-glycerol-3-phosphate | cytosol | 3.1.1.4 | - | 182119, 3829393
Transport of Nicotinate D-Ribonucleotide | nicotinate ribonucleotide [extracellular] ⇌ nicotinate ribonucleotide [cytosol] | several | - | - | -
MAR04275 | nicotinate ribonucleotide [cytosol] ⇌ nicotinate ribonucleotide [nucleus] | several | - | - | -
Transport of Orotidylic Acid | orotidine-5-phosphate [extracellular] ⇌ orotidine-5-phosphate [cytosol] | several | - | - | -
Heme Transport by ABCg2 | ATP [cytosol] + H2O [cytosol] + heme [cytosol] → ADP [cytosol] + H+ [cytosol] + heme [extracellular] + Pi [cytosol] | several | - | ABCG2 | -
Transport of L-Arginosuccinic Acid | argininosuccinate [cytosol] → argininosuccinate [extracellular] | several | - | - | -
Transport of O-Propanoylcarnitine | Na+ [cytosol] + O-propanoylcarnitine [cytosol] → Na+ [extracellular] + O-propanoylcarnitine [extracellular] | several | - | SLC22A5 | -
Transport of O-Propanoylcarnitine, Sodium Symport | O-propanoylcarnitine [cytosol] ⇌ O-propanoylcarnitine [extracellular] | several | - | - | -
Transport of Azelaic Acid (C08261, Azelate), Extracellular | azelaic acid [cytosol] ⇌ azelaic acid [extracellular] | several | - | - | -
Secretion of 3-Methyl-Thio-Propionate | 3-Methyl-Thio-Propionate [cytosol] → 3-Methyl-Thio-Propionate [extracellular] | several | 3.1.1.3 | - | 3899101, 3085650, 1770796, 3689352
Transport of Elaidic Carnitine, Sodium Symport | (9E)-octadecenoylcarnitine [cytosol] + Na+ [cytosol] ⇌ Na+ [extracellular] + (9E)-octadecenoylcarnitine [extracellular] | several | 3.1.1.4 | - | -
Transport of Elaidic Carnitine by Diffusion | (9E)-octadecenoylcarnitine [cytosol] ⇌ (9E)-octadecenoylcarnitine [extracellular] | several | - | - | -
Transport of Phenyl Lactate | H+ [cytosol] + Phenyllactate [cytosol] ⇌ H+ [extracellular] + Phenyllactate [extracellular] | several | 3.1.1.4 | - | -
Transport of 21-Hydroxypregnenolone, Active Transport | 21-hydroxypregnenolone [cytosol] + ATP [cytosol] + H2O [cytosol] → ADP [cytosol] + H+ [cytosol] + Pi [cytosol] + 21-hydroxypregnenolone [extracellular] | several | 3.1.1.4 | - | -
Transport of 21-Hydroxypregnenolone, Diffusion | 21-hydroxypregnenolone [cytosol] ⇌ 21-hydroxypregnenolone [extracellular] | several | 3.1.1.4 | - | -
Transport of 3- (4-Hydroxyphenyl)Lactate | 4-hydroxyphenyllactate [cytosol] + H+ [cytosol] ⇌ H+ [extracellular] + 4-hydroxyphenyllactate [extracellular] | several | 3.1.1.4 | - | -
Transport of 3- (3-Hydroxy-Phenyl)Propionate Hydroxy Derivative Glucuronide into Urine | 3-(3-Hydroxy-Phenyl)Propionate Hydroxy Derivative Glucuronide [cytosol] ⇌ 3-(3-Hydroxy-Phenyl)Propionate Hydroxy Derivative Glucuronide [extracellular] | several | 3.1.1.4 | - | 11375750
Transpot of 3-Hydroxypropionate | hydracrylate [cytosol] ⇌ hydracrylate [extracellular] | several | 3.1.1.4 | - | -
Transport of 3-Methoxytyramine, Diffusion | 3-methoxytyramine [cytosol] ⇌ 3-methoxytyramine [extracellular] | several | 3.1.1.4 | - | -
Transport of 3-Ureidoisobutyrate, Diffusion | 3-ureidoisobutyrate [cytosol] ⇌ 3-ureidoisobutyrate [extracellular] | several | 3.1.1.4 | - | -

Subsystem: Transport reactions